# De Novo Triacylglycerol Biosynthesis TG(18:0/20:3(5Z,8Z,11Z)/18:1(9Z)) (SMP0133174)

Organism: Mus musculus
Category: Metabolite Pathway / Metabolic

## Summary
A triglyceride (TG, triacylglycerol, TAG, or triacylglyceride) is an ester derived from glycerol and three fatty acids. Triglycerides are the main constituents of body fat in humans and other animals, as well as vegetable fat. They are also present in the blood to enable the bidirectional transference of adipose fat and blood glucose from the liver, and are a major component of human skin oils. (Wikipedia) De novo biosynthesis of triglycerides is also known as the phosphatidic acid pathway, and it is mainly associated with the liver and adipose tissue. All membrane-localized enzymes are coloured dark green in the image. First, dihydroxyacetone phosphate (or glycerone phosphate) from glycolysis is used by the cytosolic enzyme glycerol-3-phosphate dehydrogenase [NAD(+)] to synthesize sn-glycerol 3-phosphate. Second, the mitochondrial outer membrane enzyme glycerol-3-phosphate acyltransferase esterifies an acyl-group to the sn-1 position of sn-glycerol 3-phosphate to form 1-acyl-sn-glycerol 3-phosphate (lysophosphatidic acid or LPA). The next three steps are localized to the endoplasmic reticulum membrane. The enzyme 1-acyl-sn-glycerol-3-phosphate acyltransferase converts LPA into phosphatidic acid (1,2-diacyl-sn-glycerol 3-phosphate) by esterifying an acyl-group to the sn-2 position of the glycerol backbone. Next, magnesium-dependent phosphatidate phosphatase catalyzes the conversion of phosphatidic acid into diacylglycerol. Last, the enzyme diacylglycerol O-acyltransferase synthesizes triacylglycerol from diacylglycerol and a fatty acyl-CoA.

## Proteins
Glycerol-3-phosphate dehydrogenase [NAD(+)], cytoplasmic (Gpd1, P13707)

## Metabolites
Coenzyme A; DG(18:0/20:3(5Z,8Z,11Z)/0:0); Dihydroxyacetone phosphate; Glycerol 3-phosphate; Hydrogen Ion; LysoPA(18:0/0:0); Meadoyl-CoA; NAD; NADH; Oleoyl-CoA; PA(18:0/20:3(5Z,8Z,11Z)); Phosphate; Stearoyl-CoA; TG(18:0/20:3(5Z,8Z,11Z)/18:1(9Z)); Water

## Reactions among these elements
1. Dihydroxyacetone phosphate + NADH => Glycerol 3-phosphate + NAD; catalyst: Glycerol-3-phosphate dehydrogenase [NAD(+)], cytoplasmic (Gpd1)
2. Stearoyl-CoA + Glycerol 3-phosphate => Coenzyme A + LysoPA(18:0/0:0); catalyst: Glycerol-3-phosphate acyltransferase (Gpam), glycerol-3-phosphate acyltransferase
3. LysoPA(18:0/0:0) + Meadoyl-CoA => Coenzyme A + PA(18:0/20:3(5Z,8Z,11Z)); catalyst: 1-Acyl-sn-glycerol-3-phosphate acyltransferase (Agpat2)
4. PA(18:0/20:3(5Z,8Z,11Z)) + Water => DG(18:0/20:3(5Z,8Z,11Z)/0:0) + Phosphate; catalyst: Phosphatidate phosphatase (Lpin1)
5. DG(18:0/20:3(5Z,8Z,11Z)/0:0) + Oleoyl-CoA => TG(18:0/20:3(5Z,8Z,11Z)/18:1(9Z)) + Coenzyme A; catalyst: Diacylglycerol O-acyltransferase

## References
PMID 3027100, PMID 3755721, PMID 3015943, PMID 1721057, PMID 16682971, PMID 16141072, PMID 9299423, PMID 14656967, PMID 15367102, PMID 11792863, PMID 11138012, PMID 9789033